# Cardiolipin Biosynthesis CL(8:0/11:0/i-20:0/24:0) (SMP0226961)

Organism: Homo sapiens
Category: Metabolite Pathway / Metabolic

## Description
Cardiolipin (CL) is an important component of the inner mitochondrial membrane where it constitutes about 20% of the total lipid composition. It is essential for the optimal function of numerous enzymes that are involved in mitochondrial energy metabolism (Wikipedia). Cardiolipin biosynthesis occurs mainly in the mitochondria, but there also exists an alternative synthesis route for CDP-diacylglycerol that takes place in the endoplasmic reticulum. This second route may supplement this pathway. All membrane-localized enzymes are coloured dark green in the image. First, dihydroxyacetone phosphate (or glycerone phosphate) from glycolysis is used by the cytosolic enzyme glycerol-3-phosphate dehydrogenase [NAD(+)] to synthesize sn-glycerol 3-phosphate. Second, the mitochondrial outer membrane enzyme glycerol-3-phosphate acyltransferase esterifies an acyl-group to the sn-1 position of sn-glycerol 3-phosphate to form 1-acyl-sn-glycerol 3-phosphate (lysophosphatidic acid or LPA). Third, the enzyme 1-acyl-sn-glycerol-3-phosphate acyltransferase converts LPA into phosphatidic acid (PA or 1,2-diacyl-sn-glycerol 3-phosphate) by esterifying an acyl-group to the sn-2 position of the glycerol backbone. PA is then transferred to the inner mitochondrial membrane to continue cardiolipin synthesis. Fourth, magnesium-dependent phosphatidate cytidylyltransferase catalyzes the conversion of PA into CDP-diacylglycerol. Fifth, CDP-diacylglycerol--glycerol-3-phosphate 3-phosphatidyltransferase synthesizes phosphatidylglycerophosphate (PGP). Sixth, phosphatidylglycerophosphatase and protein-tyrosine phosphatase dephosphorylates PGP to form phosphatidylglycerol (PG). Last, cardiolipin synthase catalyzes the synthesis of cardiolipin by transferring a phosphatidyl group from a second CDP-diacylglycerol to PG. It requires a divalent metal cation cofactor.

## References
PMID 16678169, PMID 21173190, PMID 22409430, PMID 16460752, PMID 24549054, PMID 7772607, PMID 14702039, PMID 17974005